# Cardiolipin Biosynthesis CL(i-13:0/i-14:0/i-12:0/i-15:0) (SMP0057656, PW058581)

Organism: Homo sapiens
Category: Disease

## Description
Cardiolipin (CL) is an important component of the inner mitochondrial membrane where it constitutes about 20% of the total lipid composition. It is essential for the optimal function of numerous enzymes that are involved in mitochondrial energy metabolism. (Wikipedia) Cardiolipin biosynthesis occurs mainly in the mitochondria, but there also exists an alternative synthesis route for CDP-diacylglycerol that takes place in the endoplasmic reticulum. This second route may supplement this pathway. All membrane-localized enzymes are coloured dark green in the image. First, dihydroxyacetone phosphate (or glycerone phosphate) from glycolysis is used by the cytosolic enzyme glycerol-3-phosphate dehydrogenase [NAD(+)] to synthesize sn-glycerol 3-phosphate. Second, the mitochondrial outer membrane enzyme glycerol-3-phosphate acyltransferase esterifies an acyl-group to the sn-1 position of sn-glycerol 3-phosphate to form 1-acyl-sn-glycerol 3-phosphate (lysophosphatidic acid or LPA). Third, the enzyme 1-acyl-sn-glycerol-3-phosphate acyltransferase converts LPA into phosphatidic acid (PA or 1,2-diacyl-sn-glycerol 3-phosphate) by esterifying an acyl-group to the sn-2 position of the glycerol backbone. PA is then transferred to the inner mitochondrial membrane to continue cardiolipin synthesis. Fourth, magnesium-dependent phosphatidate cytidylyltransferase catalyzes the conversion of PA into CDP-diacylglycerol. Fifth, CDP-diacylglycerol--glycerol-3-phosphate 3-phosphatidyltransferase synthesizes phosphatidylglycerophosphate (PGP). Sixth, phosphatidylglycerophosphatase and protein-tyrosine phosphatase dephosphorylates PGP to form phosphatidylglycerol (PG). Last, cardiolipin synthase catalyzes the synthesis of cardiolipin by transferring a phosphatidyl group from a second CDP-diacylglycerol to PG. It requires a divalent metal cation cofactor. Newly synthesized cardiolipins undergo remodeling, a process carried out by the enzyme tafazzin. A mutated tafazzin gene disrupts this post-synthetic remodeling and causes Barth syndrome (BTHS), an X-linked human disease (PMID: 16973164). BTHS patients seem to lack acyl specificity and consequently, many potential cardiolipin species can exist (PMID: 16226238).

## Proteins
Phosphatidate cytidylyltransferase 2 (CDS2, O95674); Cardiolipin synthase (CRLS1, Q9UJA2); CDP-diacylglycerol--glycerol-3-phosphate 3-phosphatidyltransferase, mitochondrial (PGS1, Q32NB8); Glycerol-3-phosphate acyltransferase 1, mitochondrial (GPAM, Q9HCL2); Glycerol-3-phosphate dehydrogenase [NAD(+)], cytoplasmic (GPD1, P21695); Phosphatidylglycerophosphatase and protein-tyrosine phosphatase 1 (PTPMT1, Q8WUK0); 1-acyl-sn-glycerol-3-phosphate acyltransferase epsilon (AGPAT5, Q9NUQ2)

## Metabolites
CDP-DG(i-12:0/i-15:0); CDP-DG(i-13:0/i-14:0); CL(i-13:0/i-14:0/i-12:0/i-15:0); Coenzyme A; Cytidine monophosphate; Cytidine triphosphate; Dihydroxyacetone phosphate; Glycerol 3-phosphate; Hydrogen Ion; Isotetradecanoyl-CoA; Isotridecanoyl-CoA; LPA(i-13:0/0:0); NAD; NADH; PA(i-13:0/i-14:0); PG(i-13:0/i-14:0); PGP(i-13:0/i-14:0); Phosphate; Pyrophosphate; Water

## Reactions and transport
1. NADH + Dihydroxyacetone phosphate + Hydrogen Ion => NAD + Glycerol 3-phosphate; enzyme: Glycerol-3-phosphate dehydrogenase [NAD(+)], cytoplasmic (GPD1)
2. Isotridecanoyl-CoA + Glycerol 3-phosphate => Coenzyme A + LPA(i-13:0/0:0); enzyme: Glycerol-3-phosphate acyltransferase 1, mitochondrial (GPAM)
3. LPA(i-13:0/0:0) + Isotetradecanoyl-CoA => Coenzyme A + PA(i-13:0/i-14:0); enzyme: 1-acyl-sn-glycerol-3-phosphate acyltransferase epsilon (AGPAT5)
4. Cytidine triphosphate + PA(i-13:0/i-14:0) => CDP-DG(i-13:0/i-14:0) + Pyrophosphate; enzyme: Phosphatidate cytidylyltransferase 2 (CDS2); EC 2.7.7.41
5. CDP-DG(i-13:0/i-14:0) + Glycerol 3-phosphate => Cytidine monophosphate + PGP(i-13:0/i-14:0); enzyme: CDP-diacylglycerol--glycerol-3-phosphate 3-phosphatidyltransferase, mitochondrial (PGS1); EC 2.7.8.5
6. Water + PGP(i-13:0/i-14:0) => Phosphate + PG(i-13:0/i-14:0); enzyme: Phosphatidylglycerophosphatase and protein-tyrosine phosphatase 1 (PTPMT1)
7. PG(i-13:0/i-14:0) + CDP-DG(i-12:0/i-15:0) => Cytidine monophosphate + CL(i-13:0/i-14:0/i-12:0/i-15:0); enzyme: Cardiolipin synthase (CRLS1)

## Linked pathways
Glycolysis via Dihydroxyacetone phosphate

## References
PMID 16678169, PMID 21173190, PMID 22409430, PMID 18238778, PMID 16460752, PMID 24549054, PMID 7772607, PMID 14702039, PMID 17974005